De Novo Triacylglycerol Biosynthesis TG(20:0/a-25:0/i-16:0) (SMP0034062, PW034964)

Organism: Homo sapiens
Category: Metabolic

Reactions
1. NADH + Dihydroxyacetone phosphate + Hydrogen Ion => NAD + Glycerol 3-phosphate; enzyme: Glycerol-3-phosphate dehydrogenase [NAD(+)], cytoplasmic (GPD1)
2. Eicosanoyl-CoA + Glycerol 3-phosphate => Coenzyme A + LPA(20:0/0:0); enzyme: Glycerol-3-phosphate acyltransferase 1, mitochondrial (GPAM)
3. LPA(20:0/0:0) + Anteisopentacosanoyl-CoA => Coenzyme A + PA(20:0/a-25:0); enzyme: 1-acyl-sn-glycerol-3-phosphate acyltransferase alpha (AGPAT1)
4. Water + PA(20:0/a-25:0) => DG(20:0/a-25:0/0:0) + Phosphate; enzyme: Phosphatidate phosphatase LPIN1 (LPIN1)
5. DG(20:0/a-25:0/0:0) + Isohexadecanoyl-CoA => Coenzyme A + TG(20:0/a-25:0/i-16:0); enzyme: Diacylglycerol O-acyltransferase 1 (DGAT1)

Linked pathways
Glycolysis via Dihydroxyacetone phosphate

Proteins
Glycerol-3-phosphate acyltransferase 1, mitochondrial (GPAM, Q9HCL2); Glycerol-3-phosphate dehydrogenase [NAD(+)], cytoplasmic (GPD1, P21695); 1-acyl-sn-glycerol-3-phosphate acyltransferase alpha (AGPAT1, Q99943); Diacylglycerol O-acyltransferase 1 (DGAT1, O75907); Phosphatidate phosphatase LPIN1 (LPIN1, Q14693)

Metabolites
Anteisopentacosanoyl-CoA; Coenzyme A; DG(20:0/a-25:0/0:0); Dihydroxyacetone phosphate; Eicosanoyl-CoA; Glycerol 3-phosphate; Hydrogen Ion; Isohexadecanoyl-CoA; LPA(20:0/0:0); NAD; NADH; PA(20:0/a-25:0); Phosphate; TG(20:0/a-25:0/i-16:0); Water

Description
A triglyceride (TG, triacylglycerol, TAG, or triacylglyceride) is an ester derived from glycerol and three fatty acids. Triglycerides are the main constituents of body fat in humans and other animals, as well as vegetable fat. They are also present in the blood to enable the bidirectional transference of adipose fat and blood glucose from the liver, and are a major component of human skin oils. (Wikipedia) De novo biosynthesis of triglycerides is also known as the phosphatidic acid pathway, and it is mainly associated with the liver and adipose tissue. All membrane-localized enzymes are coloured dark green in the image. First, dihydroxyacetone phosphate (or glycerone phosphate) from glycolysis is used by the cytosolic enzyme glycerol-3-phosphate dehydrogenase [NAD(+)] to synthesize sn-glycerol 3-phosphate. Second, the mitochondrial outer membrane enzyme glycerol-3-phosphate acyltransferase esterifies an acyl-group to the sn-1 position of sn-glycerol 3-phosphate to form 1-acyl-sn-glycerol 3-phosphate (lysophosphatidic acid or LPA). The next three steps are localized to the endoplasmic reticulum membrane. The enzyme 1-acyl-sn-glycerol-3-phosphate acyltransferase converts LPA into phosphatidic acid (1,2-diacyl-sn-glycerol 3-phosphate) by esterifying an acyl-group to the sn-2 position of the glycerol backbone. Next, magnesium-dependent phosphatidate phosphatase catalyzes the conversion of phosphatidic acid into diacylglycerol. Last, the enzyme diacylglycerol O-acyltransferase synthesizes triacylglycerol from diacylglycerol and a fatty acyl-CoA.

References
PMID 18238778, PMID 21873652, PMID 16214399, PMID 8944226, PMID 24549054, PMID 7772607, PMID 14702039, PMID 17974005